Cardiolipin Biosynthesis CL(a-13:0/a-17:0/i-15:0/i-24:0) (SMP0044466, PW045370)

Organism: Homo sapiens
Category: Disease

Description
Cardiolipin (CL) is an important component of the inner mitochondrial membrane where it constitutes about 20% of the total lipid composition. It is essential for the optimal function of numerous enzymes that are involved in mitochondrial energy metabolism. (Wikipedia) Cardiolipin biosynthesis occurs mainly in the mitochondria, but there also exists an alternative synthesis route for CDP-diacylglycerol that takes place in the endoplasmic reticulum. This second route may supplement this pathway. All membrane-localized enzymes are coloured dark green in the image. First, dihydroxyacetone phosphate (or glycerone phosphate) from glycolysis is used by the cytosolic enzyme glycerol-3-phosphate dehydrogenase [NAD(+)] to synthesize sn-glycerol 3-phosphate. Second, the mitochondrial outer membrane enzyme glycerol-3-phosphate acyltransferase esterifies an acyl-group to the sn-1 position of sn-glycerol 3-phosphate to form 1-acyl-sn-glycerol 3-phosphate (lysophosphatidic acid or LPA). Third, the enzyme 1-acyl-sn-glycerol-3-phosphate acyltransferase converts LPA into phosphatidic acid (PA or 1,2-diacyl-sn-glycerol 3-phosphate) by esterifying an acyl-group to the sn-2 position of the glycerol backbone. PA is then transferred to the inner mitochondrial membrane to continue cardiolipin synthesis. Fourth, magnesium-dependent phosphatidate cytidylyltransferase catalyzes the conversion of PA into CDP-diacylglycerol. Fifth, CDP-diacylglycerol--glycerol-3-phosphate 3-phosphatidyltransferase synthesizes phosphatidylglycerophosphate (PGP). Sixth, phosphatidylglycerophosphatase and protein-tyrosine phosphatase dephosphorylates PGP to form phosphatidylglycerol (PG). Last, cardiolipin synthase catalyzes the synthesis of cardiolipin by transferring a phosphatidyl group from a second CDP-diacylglycerol to PG. It requires a divalent metal cation cofactor. Newly synthesized cardiolipins undergo remodeling, a process carried out by the enzyme tafazzin. A mutated tafazzin gene disrupts this post-synthetic remodeling and causes Barth syndrome (BTHS), an X-linked human disease (PMID: 16973164). BTHS patients seem to lack acyl specificity and consequently, many potential cardiolipin species can exist (PMID: 16226238).

Steps
1. NADH + Dihydroxyacetone phosphate + Hydrogen Ion => NAD + Glycerol 3-phosphate; enzyme: Glycerol-3-phosphate dehydrogenase [NAD(+)], cytoplasmic (GPD1)
2. Anteisotridecanoyl-CoA + Glycerol 3-phosphate => Coenzyme A + LPA(a-13:0/0:0); enzyme: Glycerol-3-phosphate acyltransferase 1, mitochondrial (GPAM)
3. Anteisoheptadecanoyl-CoA + LPA(a-13:0/0:0) => Coenzyme A + PA(a-13:0/a-17:0); enzyme: 1-acyl-sn-glycerol-3-phosphate acyltransferase epsilon (AGPAT5)
4. Cytidine triphosphate + PA(a-13:0/a-17:0) => CDP-DG(a-13:0/a-17:0) + Pyrophosphate; enzyme: Phosphatidate cytidylyltransferase 2 (CDS2); EC 2.7.7.41
5. CDP-DG(a-13:0/a-17:0) + Glycerol 3-phosphate => Cytidine monophosphate + PGP(a-13:0/a-17:0); enzyme: CDP-diacylglycerol--glycerol-3-phosphate 3-phosphatidyltransferase, mitochondrial (PGS1); EC 2.7.8.5
6. Water + PGP(a-13:0/a-17:0) => PG(a-13:0/a-17:0) + Phosphate; enzyme: Phosphatidylglycerophosphatase and protein-tyrosine phosphatase 1 (PTPMT1)
7. PG(a-13:0/a-17:0) + CDP-DG(i-15:0/i-24:0) => Cytidine monophosphate + CL(a-13:0/a-17:0/i-15:0/i-24:0); enzyme: Cardiolipin synthase (CRLS1)

Linked pathways
Glycolysis via Dihydroxyacetone phosphate

Proteins
Phosphatidate cytidylyltransferase 2 (CDS2, O95674); Cardiolipin synthase (CRLS1, Q9UJA2); CDP-diacylglycerol--glycerol-3-phosphate 3-phosphatidyltransferase, mitochondrial (PGS1, Q32NB8); Glycerol-3-phosphate acyltransferase 1, mitochondrial (GPAM, Q9HCL2); Glycerol-3-phosphate dehydrogenase [NAD(+)], cytoplasmic (GPD1, P21695); Phosphatidylglycerophosphatase and protein-tyrosine phosphatase 1 (PTPMT1, Q8WUK0); 1-acyl-sn-glycerol-3-phosphate acyltransferase epsilon (AGPAT5, Q9NUQ2)

Metabolites
Anteisoheptadecanoyl-CoA; Anteisotridecanoyl-CoA; CDP-DG(a-13:0/a-17:0); CDP-DG(i-15:0/i-24:0); CL(a-13:0/a-17:0/i-15:0/i-24:0); Coenzyme A; Cytidine monophosphate; Cytidine triphosphate; Dihydroxyacetone phosphate; Glycerol 3-phosphate; Hydrogen Ion; LPA(a-13:0/0:0); NAD; NADH; PA(a-13:0/a-17:0); PG(a-13:0/a-17:0); PGP(a-13:0/a-17:0); Phosphate; Pyrophosphate; Water

References
PMID 16678169, PMID 21173190, PMID 22409430, PMID 18238778, PMID 16460752, PMID 24549054, PMID 7772607, PMID 14702039, PMID 17974005